ecModel_batch (SysBioChalmers/EnzymeConstrained_humanModels): Beta oxidation of unsaturated fatty acids (n-7) (mitochondrial)
Organism: Homo sapiens
40 reactions and 15 genes.

1. (arm) (arm_HMR_3240)
   (13Z)-eicosenoyl-CoA + FAD => pmet_HMR_3240  (mitochondria)
   Genes: ACADVL or ACADL or ACADM or ACAD9

2. (No1) (HMR_3240No1)
   6.825e-06 prot_P49748 [extracellular] + pmet_HMR_3240 [mitochondria] => FADH2 [mitochondria] + trans,cis-2,13-eicosadienoyl-CoA [mitochondria]
   Genes: ACADVL

3. (No1) (HMR_3241No1)
   H2O [mitochondria] + trans,cis-2,13-eicosadienoyl-CoA [mitochondria] + 4.9017e-08 prot_P30084 [extracellular] + 4.9017e-08 prot_P40939 [extracellular] + 4.9017e-08 prot_Q08426 [extracellular] => 3(S)-hydroxy-13-cis-eicosenoyl-CoA [mitochondria]
   Genes: HADHA and EHHADH and ECHS1

4. (No1) (HMR_3242No1)
   3(S)-hydroxy-13-cis-eicosenoyl-CoA [mitochondria] + NAD+ [mitochondria] + 1.5288e-07 prot_P40939 [extracellular] + 1.5288e-07 prot_Q16836 [extracellular] + 1.5288e-07 prot_Q99714 [extracellular] => 3-oxo-13-cis-eicosenoyl-CoA [mitochondria] + H+ [mitochondria] + NADH [mitochondria]
   Genes: HSD17B10 and HADHA and HADH

5. (No1) (HMR_3243No1)
   3-oxo-13-cis-eicosenoyl-CoA [mitochondria] + CoA [mitochondria] + 1.8769e-05 prot_P40939 [extracellular] + 1.8769e-05 prot_P42765 [extracellular] + 1.8769e-05 prot_P55084 [extracellular] => acetyl-CoA [mitochondria] + cis-vaccenoyl-CoA [mitochondria]
   Genes: HADHA and HADHB and ACAA2

6. (arm) (arm_HMR_3244)
   cis-vaccenoyl-CoA + FAD => pmet_HMR_3244  (mitochondria)
   Genes: ACADVL or ACADL or ACADM or ACAD9

7. (No1) (HMR_3244No1)
   6.825e-06 prot_P49748 [extracellular] + pmet_HMR_3244 [mitochondria] => FADH2 [mitochondria] + trans,cis-octadeca-2,11-dienoyl-CoA [mitochondria]
   Genes: ACADVL

8. (No1) (HMR_3245No1)
   H2O [mitochondria] + trans,cis-octadeca-2,11-dienoyl-CoA [mitochondria] + 4.9017e-08 prot_P30084 [extracellular] + 4.9017e-08 prot_P40939 [extracellular] + 4.9017e-08 prot_Q08426 [extracellular] => (S)-3-hydroxy-11-cis-octadecenoyl-CoA [mitochondria]
   Genes: HADHA and EHHADH and ECHS1

9. (No1) (HMR_3246No1)
   (S)-3-hydroxy-11-cis-octadecenoyl-CoA [mitochondria] + NAD+ [mitochondria] + 1.5288e-07 prot_P40939 [extracellular] + 1.5288e-07 prot_Q16836 [extracellular] + 1.5288e-07 prot_Q99714 [extracellular] => 3-oxo-11-cis-octadecenoyl-CoA [mitochondria] + H+ [mitochondria] + NADH [mitochondria]
   Genes: HSD17B10 and HADHA and HADH

10. (No1) (HMR_3247No1)
   3-oxo-11-cis-octadecenoyl-CoA [mitochondria] + CoA [mitochondria] + 1.8769e-05 prot_P40939 [extracellular] + 1.8769e-05 prot_P42765 [extracellular] + 1.8769e-05 prot_P55084 [extracellular] => acetyl-CoA [mitochondria] + palmitoleoyl-CoA [mitochondria]
   Genes: HADHA and HADHB and ACAA2

11. (arm) (arm_HMR_3250)
   FAD + palmitoleoyl-CoA => pmet_HMR_3250  (mitochondria)
   Genes: ACADVL or ACADL or ACADM or ACAD9

12. (No1) (HMR_3250No1)
   6.825e-06 prot_P49748 [extracellular] + pmet_HMR_3250 [mitochondria] => FADH2 [mitochondria] + trans,cis-hexadeca-2,9-dienoyl-CoA [mitochondria]
   Genes: ACADVL

13. (No1) (HMR_3252No1)
   H2O [mitochondria] + trans,cis-hexadeca-2,9-dienoyl-CoA [mitochondria] + 4.9017e-08 prot_P30084 [extracellular] + 4.9017e-08 prot_P40939 [extracellular] + 4.9017e-08 prot_Q08426 [extracellular] => (S)-3-hydroxypalmitoleoyl-CoA [mitochondria]
   Genes: HADHA and EHHADH and ECHS1

14. (No1) (HMR_3254No1)
   (S)-3-hydroxypalmitoleoyl-CoA [mitochondria] + NAD+ [mitochondria] + 1.5288e-07 prot_P40939 [extracellular] + 1.5288e-07 prot_Q16836 [extracellular] + 1.5288e-07 prot_Q99714 [extracellular] => 3-oxopalmitoleoyl-CoA [mitochondria] + H+ [mitochondria] + NADH [mitochondria]
   Genes: HSD17B10 and HADHA and HADH

15. (No1) (HMR_3256No1)
   3-oxopalmitoleoyl-CoA [mitochondria] + CoA [mitochondria] + 1.8769e-05 prot_P40939 [extracellular] + 1.8769e-05 prot_P42765 [extracellular] + 1.8769e-05 prot_P55084 [extracellular] => (7Z)-tetradecenoyl-CoA [mitochondria] + acetyl-CoA [mitochondria]
   Genes: HADHA and HADHB and ACAA2

16. (arm) (arm_HMR_3258)
   (7Z)-tetradecenoyl-CoA + FAD => pmet_HMR_3258  (mitochondria)
   Genes: ACADVL or ACADL or ACADM or ACAD9

17. (No1) (HMR_3258No1)
   6.825e-06 prot_P49748 [extracellular] + pmet_HMR_3258 [mitochondria] => FADH2 [mitochondria] + trans,cis-myristo-2,7-dienoyl-CoA [mitochondria]
   Genes: ACADVL

18. (No1) (HMR_3260No1)
   H2O [mitochondria] + trans,cis-myristo-2,7-dienoyl-CoA [mitochondria] + 4.9017e-08 prot_P30084 [extracellular] + 4.9017e-08 prot_P40939 [extracellular] + 4.9017e-08 prot_Q08426 [extracellular] => cis-(3S)-hydroxytetradec-7-enoyl-CoA [mitochondria]
   Genes: HADHA and EHHADH and ECHS1

19. (No1) (HMR_3262No1)
   cis-(3S)-hydroxytetradec-7-enoyl-CoA [mitochondria] + NAD+ [mitochondria] + 1.5288e-07 prot_P40939 [extracellular] + 1.5288e-07 prot_Q16836 [extracellular] + 1.5288e-07 prot_Q99714 [extracellular] => 3-oxomyrist-7-enoyl-CoA [mitochondria] + H+ [mitochondria] + NADH [mitochondria]
   Genes: HSD17B10 and HADHA and HADH

20. (No1) (HMR_3264No1)
   3-oxomyrist-7-enoyl-CoA [mitochondria] + CoA [mitochondria] + 1.8769e-05 prot_P40939 [extracellular] + 1.8769e-05 prot_P42765 [extracellular] + 1.8769e-05 prot_P55084 [extracellular] => (5Z)-dodecenoyl-CoA [mitochondria] + acetyl-CoA [mitochondria]
   Genes: HADHA and HADHB and ACAA2

21. (reversible) (arm) (arm_HMR_3272_REV)
   (5Z)-dodecenoyl-CoA => pmet_HMR_3272_REV  (mitochondria)
   Genes: ECH1 or ECI1 or ECI2 or ENSG00000282853

22. (reversible) (No1) (HMR_3272_REVNo1)
   5.6805e-08 prot_Q13011 [extracellular] + pmet_HMR_3272_REV [mitochondria] => (2E)-dodecenoyl-CoA [mitochondria]
   Genes: ECH1

23. (arm) (arm_HMR_3272)
   (2E)-dodecenoyl-CoA => pmet_HMR_3272  (mitochondria)
   Genes: ECH1 or ECI1 or ECI2 or ENSG00000282853

24. (No1) (HMR_3272No1)
   5.6805e-08 prot_Q13011 [extracellular] + pmet_HMR_3272 [mitochondria] => (5Z)-dodecenoyl-CoA [mitochondria]
   Genes: ECH1

25. (No2) (HMR_3272No2)
   1.0175e-05 prot_P42126 [extracellular] + pmet_HMR_3272 [mitochondria] => (5Z)-dodecenoyl-CoA [mitochondria]
   Genes: ECI1

26. (No3) (HMR_3272No3)
   1.0175e-05 prot_O75521 [extracellular] + pmet_HMR_3272 [mitochondria] => (5Z)-dodecenoyl-CoA [mitochondria]
   Genes: ECI2

27. (reversible) (No2) (HMR_3272_REVNo2)
   1.0175e-05 prot_P42126 [extracellular] + pmet_HMR_3272_REV [mitochondria] => (2E)-dodecenoyl-CoA [mitochondria]
   Genes: ECI1

28. (reversible) (No3) (HMR_3272_REVNo3)
   1.0175e-05 prot_O75521 [extracellular] + pmet_HMR_3272_REV [mitochondria] => (2E)-dodecenoyl-CoA [mitochondria]
   Genes: ECI2

29. (No2) (HMR_3258No2)
   0.00012346 prot_P28330 [extracellular] + pmet_HMR_3258 [mitochondria] => FADH2 [mitochondria] + trans,cis-myristo-2,7-dienoyl-CoA [mitochondria]
   Genes: ACADL

30. (No3) (HMR_3258No3)
   1.4468e-05 prot_P11310 [extracellular] + pmet_HMR_3258 [mitochondria] => FADH2 [mitochondria] + trans,cis-myristo-2,7-dienoyl-CoA [mitochondria]
   Genes: ACADM

31. (No4) (HMR_3258No4)
   2.8637e-08 prot_Q9H845 [extracellular] + pmet_HMR_3258 [mitochondria] => FADH2 [mitochondria] + trans,cis-myristo-2,7-dienoyl-CoA [mitochondria]
   Genes: ACAD9

32. (No2) (HMR_3250No2)
   0.00012346 prot_P28330 [extracellular] + pmet_HMR_3250 [mitochondria] => FADH2 [mitochondria] + trans,cis-hexadeca-2,9-dienoyl-CoA [mitochondria]
   Genes: ACADL

33. (No3) (HMR_3250No3)
   1.4468e-05 prot_P11310 [extracellular] + pmet_HMR_3250 [mitochondria] => FADH2 [mitochondria] + trans,cis-hexadeca-2,9-dienoyl-CoA [mitochondria]
   Genes: ACADM

34. (No4) (HMR_3250No4)
   2.8637e-08 prot_Q9H845 [extracellular] + pmet_HMR_3250 [mitochondria] => FADH2 [mitochondria] + trans,cis-hexadeca-2,9-dienoyl-CoA [mitochondria]
   Genes: ACAD9

35. (No2) (HMR_3244No2)
   0.00012346 prot_P28330 [extracellular] + pmet_HMR_3244 [mitochondria] => FADH2 [mitochondria] + trans,cis-octadeca-2,11-dienoyl-CoA [mitochondria]
   Genes: ACADL

36. (No3) (HMR_3244No3)
   1.4468e-05 prot_P11310 [extracellular] + pmet_HMR_3244 [mitochondria] => FADH2 [mitochondria] + trans,cis-octadeca-2,11-dienoyl-CoA [mitochondria]
   Genes: ACADM

37. (No4) (HMR_3244No4)
   2.8637e-08 prot_Q9H845 [extracellular] + pmet_HMR_3244 [mitochondria] => FADH2 [mitochondria] + trans,cis-octadeca-2,11-dienoyl-CoA [mitochondria]
   Genes: ACAD9

38. (No2) (HMR_3240No2)
   0.00012346 prot_P28330 [extracellular] + pmet_HMR_3240 [mitochondria] => FADH2 [mitochondria] + trans,cis-2,13-eicosadienoyl-CoA [mitochondria]
   Genes: ACADL

39. (No3) (HMR_3240No3)
   1.4468e-05 prot_P11310 [extracellular] + pmet_HMR_3240 [mitochondria] => FADH2 [mitochondria] + trans,cis-2,13-eicosadienoyl-CoA [mitochondria]
   Genes: ACADM

40. (No4) (HMR_3240No4)
   2.8637e-08 prot_Q9H845 [extracellular] + pmet_HMR_3240 [mitochondria] => FADH2 [mitochondria] + trans,cis-2,13-eicosadienoyl-CoA [mitochondria]
   Genes: ACAD9